One subsystem of P2_E9 (Mvgnu/glyclact), a genome-scale metabolic model of an organism or community that the file does not name: 3 reactions and 1 gene.
The model file names no subsystems; reactions are grouped by the subsystem or pathway that their identifiers have in BiGG, VMH, KEGG or MetaCyc, so a group may be only a fragment of its pathway.

1. 2 aminoethylphosphonate pyruvate transaminase
   2-Aminoethylphosphonate + Pyruvate <=> L-Alanine + Phosphonoacetaldehyde + H+  (cytosol)

2. Phosphonoaldehyde dehydrogenase   NADH
   NADH + O2 + Phosphonoacetaldehyde <=> H2O + NAD+ + Phosphonoacetate  (cytosol)

3. Phosphonoacetate hydrolase
   H2O + Phosphonoacetate => Acetate + Phosphate  (cytosol)
   Genes: OECLPOMC_00275

Subsystem: Phosphonate and phosphinate metabolism